Heme Biosynthesis in Homo sapiens
Subsystem of Recon1_RPMI1640_FVA (opencobra/cobratoolbox), a genome-scale metabolic model of Homo sapiens. It holds 9 reactions and 7 genes.

reaction | equation | compartment | EC | gene rule | PMID
5AOPtm: 5 Aminolevulinate mitochondrial transport | 5-Amino-4-oxopentanoate [mitochondrion] -> 5-Amino-4-oxopentanoate [cytosol] | several | - | - | -
PPBNGS: Porphobilinogen synthase | 2 5-Amino-4-oxopentanoate -> 2 H2O + H+ + Porphobilinogen | cytosol | 4.2.1.24 | (ALAD) or (ALAD) | -
HMBS: Hydroxymethylbilane synthase | H2O + 4 Porphobilinogen -> Hydroxymethylbilane + 4 Ammonium | cytosol | 2.5.1.61, 4.3.1.8 | HMBS | -
UPP3S: Uroporphyrinogen-III synthase | Hydroxymethylbilane -> H2O + Uroporphyrinogen III | cytosol | 4.2.1.75 | UROS | -
UPPDC1: Uroporphyrinogen decarboxylase (uroporphyrinogen III) | 4 H+ + Uroporphyrinogen III -> 4 CO2 + Coproporphyrinogen III | cytosol | 4.1.1.37 | UROD | -
CPPPGO: Coproporphyrinogen oxidase (O2 required) | Coproporphyrinogen III + 2 H+ + O2 -> 2 CO2 + 2 H2O + Protoporphyrinogen IX | cytosol | 1.3.3.3 | CPOX | -
PPPG9tm: Protoporphyrinogen IX mitochondrial transport | Protoporphyrinogen IX [cytosol] -> Protoporphyrinogen IX [mitochondrion] | several | - | - | -
PPPGOm: Protoporphyrinogen oxidase  mitochondrial | 3 O2 + 2 Protoporphyrinogen IX -> 6 H2O + 2 Protoporphyrin | mitochondrion | 1.3.3.4 | PPOX | -
FCLTm: Ferrochelatase  mitochondrial | Fe2+ + Protoporphyrin -> 2 H+ + Protoheme C34H30FeN4O4 | mitochondrion | 4.99.1.1 | (FECH) or (FECH) | -